Biosynthesis of secondary metabolites - Microbacterium albipurpureum (part 2 of 2)
KEGG pathway malp01110
Organism: Microbacterium albipurpureum (Prokaryotes > Bacteria > Actinomycetota > Microbacterium)
Genes are placed on KEGG's reference pathway by orthology. The organism may not use every step.

[Further reactions]
* cis-beta-D-Glucosyl-2-hydroxycinnamate <=> cis-2-Hydroxycinnamate. cis-beta-D-Glucosyl-2-hydroxycinnamate + H2O <=> cis-2-Hydroxycinnamate + D-Glucose (R04998, EC 3.2.1.21). Catalysed by beta-glucosidase: QSU92_07225; beta-glucosidase: QSU92_04755, QSU92_08440.
* Acetaldehyde <=> Acetate. Acetaldehyde + NADP+ + H2O <=> Acetate + NADPH + H+ (R00711, EC 1.2.1.-). Catalysed by aldehyde dehydrogenase: QSU92_09405.
* Malonyl-CoA <=> Dodecanoyl-[acyl-carrier protein]. Malonyl-CoA + Acetyl-CoA <=> Dodecanoyl-[acyl-carrier protein] (R11671). Catalysed by 3-oxoacyl-[acyl-carrier protein] reductase: QSU92_03930, QSU92_05500, QSU92_17185; [acyl-carrier-protein] S-malonyltransferase: QSU92_17350.
* L-Aspartate <=> Oxaloacetate. L-Aspartate + 2-Oxoglutarate <=> Oxaloacetate + L-Glutamate (R00355, EC 2.6.1.1). Catalysed by aspartate aminotransferase: QSU92_04005, QSU92_04150.
* Phosphoenolpyruvate + Glycerone <=> Pyruvate + Glycerone phosphate (R01012, EC 2.7.1.121). Catalysed by phosphoenolpyruvate---glycerone phosphotransferase subunit DhaK: dhaK (QSU92_09575).
* Pyruvate <=> Phosphoenolpyruvate. ATP + Pyruvate <=> ADP + Phosphoenolpyruvate (R00200, EC 2.7.1.40). Catalysed by pyruvate kinase: pyk (QSU92_17120).
* Pyruvate <=> Acetyl-CoA. Pyruvate + CoA + NAD+ <=> Acetyl-CoA + CO2 + NADH + H+ (R00209, EC 1.2.1.104). Catalysed by pyruvate dehydrogenase E1 component: aceE (QSU92_17340); dihydrolipoyl dehydrogenase: lpdA; pyruvate dehydrogenase E2 component (dihydrolipoyllysine-residue acetyltransferase): QSU92_02930, sucB (QSU92_17245).
* Oxaloacetate <=> Phosphoenolpyruvate. GTP + Oxaloacetate <=> GDP + Phosphoenolpyruvate + CO2 (R00431, EC 4.1.1.32). Catalysed by phosphoenolpyruvate carboxykinase (GTP): QSU92_13845.
* Oxaloacetate <=> Phosphoenolpyruvate. ITP + Oxaloacetate <=> IDP + Phosphoenolpyruvate + CO2 (R00726, EC 4.1.1.32). Catalysed by phosphoenolpyruvate carboxykinase (GTP): QSU92_13845.
* Sinapyl alcohol <=> Syringyl lignin (R03919, EC 1.11.1.21). Catalysed by catalase-peroxidase: katG (QSU92_14395).
* L-Tyrosine <=> 3-(4-Hydroxyphenyl)pyruvate. L-Tyrosine + 2-Oxoglutarate <=> 3-(4-Hydroxyphenyl)pyruvate + L-Glutamate (R00734, EC 2.6.1.1, 2.6.1.9). Catalysed by aspartate aminotransferase: QSU92_04005, QSU92_04150; histidinol-phosphate aminotransferase: QSU92_09805, QSU92_15370.
* Coniferyl alcohol <=> Guaiacyl lignin (R02596, EC 1.11.1.21). Catalysed by catalase-peroxidase: katG.
* 4-Coumaryl alcohol <=> p-Hydroxyphenyl lignin (R04007, EC 1.11.1.21). Catalysed by catalase-peroxidase: katG.
* Isopentenyl diphosphate + Geranyl diphosphate <=> 2-cis,6-trans-Farnesyl diphosphate. Geranyl diphosphate + Isopentenyl diphosphate <=> 2-cis,6-trans-Farnesyl diphosphate + Diphosphate (R08528, EC 2.5.1.68). Catalysed by short-chain Z-isoprenyl diphosphate synthase: QSU92_01910.
* Dimethylallyl diphosphate <=> tRNA containing 6-isopentenyladenosine. Dimethylallyl diphosphate + tRNA adenine <=> Diphosphate + tRNA containing 6-isopentenyladenosine (R01122, EC 2.5.1.75). Catalysed by tRNA dimethylallyltransferase: miaA (QSU92_15330).
* Dimethylallyl diphosphate <=> 1-Hydroxy-2-methyl-2-butenyl 4-diphosphate. Dimethylallyl diphosphate + 2 Oxidized ferredoxin + H2O <=> 1-Hydroxy-2-methyl-2-butenyl 4-diphosphate + 2 Reduced ferredoxin + 2 H+ (R08210, EC 1.17.7.4). Catalysed by 4-hydroxy-3-methylbut-2-en-1-yl diphosphate reductase: QSU92_01865.
* (S)-2-Acetolactate <=> (R)-Acetoin. (S)-2-Acetolactate <=> (R)-Acetoin + CO2 (R02948, EC 4.1.1.5). Catalysed by acetolactate decarboxylase: QSU92_00980.
* L-Valine <=> 3-Methyl-2-oxobutanoic acid. L-Valine + Pyruvate <=> 3-Methyl-2-oxobutanoic acid + L-Alanine (R01215, EC 2.6.1.66). Catalysed by alanine-synthesizing transaminase: QSU92_14470.
* L-Valine <=> 3-Methyl-2-oxobutanoic acid. L-Valine + H2O + NAD+ <=> 3-Methyl-2-oxobutanoic acid + Ammonia + NADH + H+ (R01434, EC 1.4.1.9). Catalysed by leucine dehydrogenase: QSU92_02555.
* L-Isoleucine <=> (S)-3-Methyl-2-oxopentanoic acid. L-Isoleucine + NAD+ + H2O <=> (S)-3-Methyl-2-oxopentanoic acid + Ammonia + NADH + H+ (R02196, EC 1.4.1.9). Catalysed by leucine dehydrogenase: QSU92_02555.
* 2-Oxoglutarate <=> Succinyl-CoA. 2-Oxoglutarate + CoA + NAD+ <=> Succinyl-CoA + CO2 + NADH + H+ (R08549, EC 1.2.1.105). Catalysed by dihydrolipoyl dehydrogenase: lpdA; multifunctional 2-oxoglutarate metabolism enzyme: QSU92_14545.
* L-Glutamate <=> 2-Oxoglutarate. 2 L-Glutamate + NADP+ <=> L-Glutamine + 2-Oxoglutarate + NADPH + H+ (R00114, EC 1.4.1.13). Catalysed by glutamate synthase (NADPH) large chain: gltB (QSU92_17110); glutamate synthase (NADPH) small chain: QSU92_17115.
* L-Glutamate <=> L-Glutamyl 5-phosphate. ATP + L-Glutamate <=> ADP + L-Glutamyl 5-phosphate (R00239, EC 2.7.2.11). Catalysed by glutamate 5-kinase: proB (QSU92_00175).
* L-Glutamate <=> N-Acetyl-L-glutamate. Acetyl-CoA + L-Glutamate <=> CoA + N-Acetyl-L-glutamate (R00259, EC 2.3.1.1). Catalysed by amino-acid N-acetyltransferase: QSU92_07885; glutamate N-acetyltransferase / amino-acid N-acetyltransferase: argJ (QSU92_15480).
* N-Acetyl-L-glutamate <=> N-Acetyl-L-glutamate 5-phosphate. ATP + N-Acetyl-L-glutamate <=> ADP + N-Acetyl-L-glutamate 5-phosphate (R02649, EC 2.7.2.8). Catalysed by acetylglutamate kinase: argB (QSU92_15485).
* Uroporphyrinogen I <=> Coproporphyrinogen I. Uroporphyrinogen I <=> Coproporphyrinogen I + 4 CO2 (R04972, EC 4.1.1.37). Catalysed by uroporphyrinogen decarboxylase: hemE.
* Coproporphyrinogen III <=> Coproporphyrin III. Coproporphyrinogen III + 3 Oxygen <=> Coproporphyrin III + 3 Hydrogen peroxide (R04178, EC 1.3.3.15). Catalysed by protoporphyrinogen/coproporphyrinogen III oxidase: QSU92_02245, QSU92_11060.
* Heme <=> Heme O. Heme + H2O + trans,trans-Farnesyl diphosphate <=> Heme O + Diphosphate (R07411, EC 2.5.1.141). Catalysed by heme o synthase: QSU92_16245.
* Heme O <=> Heme A. Heme O + H2O + 2 Acceptor <=> Heme A + 2 Reduced acceptor (R07412, EC 1.17.99.9). Catalysed by heme a synthase: QSU92_16255.
* Heme <=> Biliverdin. Heme + 6 Reduced ferredoxin + 3 Oxygen + 6 H+ <=> Biliverdin + Fe2+ + CO + 6 Oxidized ferredoxin + 3 H2O (R11579, EC 1.14.15.20). Catalysed by heme oxygenase (biliverdin-producing, ferredoxin): QSU92_09955.
* 3-Phospho-D-glycerate <=> 3-Phospho-D-glyceroyl phosphate. ATP + 3-Phospho-D-glycerate <=> ADP + 3-Phospho-D-glyceroyl phosphate (R01512, EC 2.7.2.3). Catalysed by phosphoglycerate kinase: QSU92_16195.
* 3-Phospho-D-glycerate <=> 3-Phosphonooxypyruvate. 3-Phospho-D-glycerate + NAD+ <=> 3-Phosphonooxypyruvate + NADH + H+ (R01513, EC 1.1.1.95). Catalysed by D-3-phosphoglycerate dehydrogenase / 2-oxoglutarate reductase: QSU92_07450, QSU92_07510.
* L-Serine <=> Pyruvate. L-Serine <=> Pyruvate + Ammonia (R00220, EC 4.3.1.17, 4.3.1.19). Catalysed by L-serine dehydratase: QSU92_03590; threonine dehydratase: ilvA (QSU92_01935).
* L-Serine <=> O-Phospho-L-serine. O-Phospho-L-serine + H2O <=> L-Serine + Orthophosphate (R00582, EC 3.1.3.3). Catalysed by phosphoserine phosphatase: serB (QSU92_16360).
* O-Phospho-L-serine <=> 3-Phosphonooxypyruvate. O-Phospho-L-serine + 2-Oxoglutarate <=> 3-Phosphonooxypyruvate + L-Glutamate (R04173, EC 2.6.1.52). Catalysed by phosphoserine aminotransferase: serC (QSU92_02785).
* L-Serine <=> L-Cysteine. L-Serine + Hydrogen sulfide <=> L-Cysteine + H2O (R00891, EC 4.2.1.22). Catalysed by cystathionine beta-synthase: QSU92_11780.
* L-Serine <=> L-Cystathionine. L-Serine + L-Homocysteine <=> L-Cystathionine + H2O (R01290, EC 4.2.1.22). Catalysed by cystathionine beta-synthase: QSU92_11780.
* L-Cystathionine <=> L-Homocysteine. L-Cystathionine + H2O <=> L-Homocysteine + Ammonia + Pyruvate (R01286, EC 4.4.1.13). Catalysed by cysteine-S-conjugate beta-lyase: QSU92_16285.
* 2-(2'-Methylthio)ethylmalic acid <=> 3-(2'-Methylthio)ethylmalic acid (R08620, EC 4.2.1.170). Catalysed by 3-isopropylmalate/(R)-2-methylmalate dehydratase large subunit: leuC.
* 2-Oxo-5-methylthiopentanoic acid <=> Homomethionine. 2-Oxo-5-methylthiopentanoic acid + L-Amino acid <=> Homomethionine + 2-Oxo acid (R08622, EC 2.6.1.-). Catalysed by branched-chain amino acid aminotransferase: QSU92_00855.
* D-Glycerate <=> 2-Phospho-D-glycerate. D-Glycerate + ATP <=> 2-Phospho-D-glycerate + ADP (R08572, EC 2.7.1.165). Catalysed by glycerate 2-kinase: QSU92_07340, QSU92_12990.
* 2-Phospho-D-glycerate <=> Phosphoenolpyruvate. 2-Phospho-D-glycerate <=> Phosphoenolpyruvate + H2O (R00658, EC 4.2.1.11). Catalysed by enolase 1/2/3: eno (QSU92_07475).
* 2-Phospho-D-glycerate <=> 3-Phospho-D-glycerate (R01518, EC 5.4.2.11). Catalysed by 2,3-bisphosphoglycerate-dependent phosphoglycerate mutase: QSU92_03040; 2,3-bisphosphoglycerate-dependent phosphoglycerate mutase: QSU92_16460.
* Ammonia <=> L-Glutamine. L-Glutamine + H2O <=> L-Glutamate + Ammonia (R00256, EC 3.5.1.2, 6.3.5.5). Catalysed by glutaminase: glsA (QSU92_04630); carbamoyl-phosphate synthase large subunit: carB; carbamoyl-phosphate synthase small subunit: carA; phosphoribosylformylglycinamidine synthase subunit PurQ / glutaminase: purQ (QSU92_08465).
* L-Proline <=> (S)-1-Pyrroline-5-carboxylate. L-Proline + NAD+ <=> (S)-1-Pyrroline-5-carboxylate + NADH + H+ (R01248, EC 1.5.1.2). Catalysed by pyrroline-5-carboxylate reductase: proC (QSU92_04575).
* L-Proline <=> (S)-1-Pyrroline-5-carboxylate. L-Proline + NADP+ <=> (S)-1-Pyrroline-5-carboxylate + NADPH + H+ (R01251, EC 1.5.1.2). Catalysed by pyrroline-5-carboxylate reductase: proC.
* L-Proline <=> (S)-1-Pyrroline-5-carboxylate. L-Proline + Quinone <=> (S)-1-Pyrroline-5-carboxylate + Hydroquinone (R01253, EC 1.5.5.2). Catalysed by RHH-type transcriptional regulator, proline utilization regulon repressor / proline dehydrogenase / delta 1-pyrroline-5-carboxylate dehydrogenase: QSU92_06015.
* ATP + Glycerol <=> ADP + sn-Glycerol 3-phosphate (R00847, EC 2.7.1.30). Catalysed by glycerol kinase: glpK (QSU92_13915).
* Links sn-Glycerol 3-phosphate and Glycerol. sn-Glycerol 3-phosphate + H2O <=> Glycerol + Orthophosphate (R00841, EC 3.1.3.21). Catalysed by glycerol-1-phosphatase: QSU92_15545.
* Links D-Glyceraldehyde and D-Glycerate. D-Glyceraldehyde + NAD+ + H2O <=> D-Glycerate + NADH + H+ (R01752, EC 1.2.1.3). Catalysed by aldehyde dehydrogenase (NAD+): QSU92_07520.
* Phosphatidate <=> CDP-diacylglycerol. CTP + Phosphatidate <=> Diphosphate + CDP-diacylglycerol (R01799, EC 2.7.7.41). Catalysed by phosphatidate cytidylyltransferase: QSU92_00540.
* Phosphatidate <=> 1-Acyl-sn-glycerol 3-phosphate. Phosphatidate + CoA <=> 1-Acyl-sn-glycerol 3-phosphate + Acyl-CoA (R02241, EC 2.3.1.51). Catalysed by 1-acyl-sn-glycerol-3-phosphate acyltransferase: QSU92_14935, QSU92_15800.
* Phosphatidylcholine <=> 1,2-Diacyl-sn-glycerol. Phosphatidylcholine + H2O <=> 1,2-Diacyl-sn-glycerol + Choline phosphate (R01312, EC 3.1.4.3). Catalysed by phospholipase C: QSU92_16425.
* Links Triacylglycerol and 1,2-Diacyl-sn-glycerol. Triacylglycerol + CoA <=> 1,2-Diacyl-sn-glycerol + Acyl-CoA (R02251, EC 2.3.1.20). Catalysed by wax synthase / diacylglycerol O-acyltransferase: QSU92_12200, QSU92_12395.
* Phosphatidylethanolamine <=> 1,2-Diacyl-sn-glycerol. Phosphatidylethanolamine + H2O <=> 1,2-Diacyl-sn-glycerol + Ethanolamine phosphate (R02052, EC 3.1.4.3). Catalysed by phospholipase C: QSU92_16425.
* ADP <=> ATP. ATP + NDP <=> ADP + Nucleoside triphosphate (R00331, EC 2.7.4.6). Catalysed by nucleoside-diphosphate kinase: ndk (QSU92_00210).
* L-Glutamate 5-semialdehyde <=> L-Glutamyl 5-phosphate. L-Glutamate 5-semialdehyde + Orthophosphate + NADP+ <=> L-Glutamyl 5-phosphate + NADPH + H+ (R03313, EC 1.2.1.41). Catalysed by glutamate-5-semialdehyde dehydrogenase: QSU92_00170.
* N-Acetyl-L-glutamate 5-semialdehyde <=> N-Acetyl-L-glutamate 5-phosphate. N-Acetyl-L-glutamate 5-semialdehyde + Orthophosphate + NADP+ <=> N-Acetyl-L-glutamate 5-phosphate + NADPH + H+ (R03443, EC 1.2.1.38). Catalysed by N-acetyl-gamma-glutamyl-phosphate reductase: argC (QSU92_15475).
* L-Ornithine <=> Putrescine. L-Ornithine <=> Putrescine + CO2 (R00670, EC 4.1.1.17). Catalysed by ornithine decarboxylase: QSU92_13005.
* sn-Glycerol 3-phosphate <=> Glycerone phosphate. sn-Glycerol 3-phosphate + NAD+ <=> Glycerone phosphate + NADH + H+ (R00842, EC 1.1.1.94). Catalysed by glycerol-3-phosphate dehydrogenase (NAD(P)+): QSU92_00765.
* sn-Glycerol 3-phosphate <=> Glycerone phosphate. sn-Glycerol 3-phosphate + NADP+ <=> Glycerone phosphate + NADPH + H+ (R00844, EC 1.1.1.94). Catalysed by glycerol-3-phosphate dehydrogenase (NAD(P)+): QSU92_00765.
* sn-Glycerol 3-phosphate <=> Glycerone phosphate. sn-Glycerol 3-phosphate + FAD <=> Glycerone phosphate + FADH2 (R00848, EC 1.1.5.3). Catalysed by glycerol-3-phosphate dehydrogenase: QSU92_13905.
* D-Ribulose 5-phosphate <=> D-Xylulose 5-phosphate (R01529, EC 5.1.3.1). Catalysed by ribulose-phosphate 3-epimerase: rpe (QSU92_17050).
* 2-Polyprenyl-6-methoxy-1,4-benzoquinone <=> 2-Polyprenyl-3-methyl-6-methoxy-1,4-benzoquinone. 2-Polyprenyl-6-methoxy-1,4-benzoquinone + S-Adenosyl-L-methionine <=> 2-Polyprenyl-3-methyl-6-methoxy-1,4-benzoquinone + S-Adenosyl-L-homocysteine (R08774). Catalysed by demethylmenaquinone methyltransferase / 2-methoxy-6-polyprenyl-1,4-benzoquinol methylase: QSU92_04345.
* D-Fructose 6-phosphate <=> D-Fructose 1,6-bisphosphate. ATP + D-Fructose 6-phosphate <=> ADP + D-Fructose 1,6-bisphosphate (R00756, EC 2.7.1.11). Catalysed by ATP-dependent phosphofructokinase / diphosphate-dependent phosphofructokinase: QSU92_15095.
* D-Fructose 1,6-bisphosphate <=> Glycerone phosphate + D-Glyceraldehyde 3-phosphate (R01068, EC 4.1.2.13). Catalysed by fructose-bisphosphate aldolase, class II: fbaA (QSU92_01845); fructose-bisphosphate aldolase, class I: QSU92_07505.
* D-Glyceraldehyde 3-phosphate <=> Glycerone phosphate (R01015, EC 5.3.1.1). Catalysed by triosephosphate isomerase (TIM): tpiA (QSU92_16200).
* D-Glyceraldehyde 3-phosphate <=> 3-Phospho-D-glyceroyl phosphate. D-Glyceraldehyde 3-phosphate + Orthophosphate + NAD+ <=> 3-Phospho-D-glyceroyl phosphate + NADH + H+ (R01061, EC 1.2.1.12). Catalysed by glyceraldehyde 3-phosphate dehydrogenase (phosphorylating): gap (QSU92_16190).
* D-Glyceraldehyde 3-phosphate + D-Fructose 6-phosphate <=> D-Erythrose 4-phosphate + D-Xylulose 5-phosphate. D-Fructose 6-phosphate + D-Glyceraldehyde 3-phosphate <=> D-Erythrose 4-phosphate + D-Xylulose 5-phosphate (R01067, EC 2.2.1.1). Catalysed by transketolase: QSU92_11730, QSU92_11735, tkt (QSU92_16240).
* D-Glyceraldehyde 3-phosphate + Sedoheptulose 7-phosphate <=> D-Xylulose 5-phosphate + D-Ribose 5-phosphate. Sedoheptulose 7-phosphate + D-Glyceraldehyde 3-phosphate <=> D-Ribose 5-phosphate + D-Xylulose 5-phosphate (R01641, EC 2.2.1.1). Catalysed by transketolase: QSU92_11730, QSU92_11735, tkt.
* D-Ribose 5-phosphate <=> 5-Phospho-alpha-D-ribose 1-diphosphate. ATP + D-Ribose 5-phosphate <=> AMP + 5-Phospho-alpha-D-ribose 1-diphosphate (R01049, EC 2.7.6.1). Catalysed by ribose-phosphate pyrophosphokinase: QSU92_02110.
* D-Ribose 5-phosphate <=> D-Ribulose 5-phosphate (R01056, EC 5.3.1.6). Catalysed by ribose 5-phosphate isomerase B: QSU92_00330, QSU92_06940.
* D-Glyceraldehyde 3-phosphate + Sedoheptulose 7-phosphate <=> D-Erythrose 4-phosphate + D-Fructose 6-phosphate. Sedoheptulose 7-phosphate + D-Glyceraldehyde 3-phosphate <=> D-Erythrose 4-phosphate + D-Fructose 6-phosphate (R08575, EC 2.2.1.2). Catalysed by transaldolase: tal (QSU92_16235).
* D-Fructose 6-phosphate <=> D-Fructose 1,6-bisphosphate. D-Fructose 1,6-bisphosphate + H2O <=> D-Fructose 6-phosphate + Orthophosphate (R00762, EC 3.1.3.11). Catalysed by fructose-1,6-bisphosphatase II: glpX (QSU92_01840).
* D-Fructose 6-phosphate <=> D-Fructose 1,6-bisphosphate. Diphosphate + D-Fructose 6-phosphate <=> Orthophosphate + D-Fructose 1,6-bisphosphate (R00764, EC 2.7.1.90). Catalysed by ATP-dependent phosphofructokinase / diphosphate-dependent phosphofructokinase: QSU92_15095.
* 2-Oxoadipate <=> Glutaryl-CoA. 2-Oxoadipate + CoA + NAD+ <=> Glutaryl-CoA + CO2 + NADH + H+ (R01933, EC 1.2.1.-). Catalysed by dihydrolipoyl dehydrogenase: lpdA.
* Glutaryl-CoA <=> Crotonoyl-CoA. Glutaryl-CoA + Electron-transferring flavoprotein <=> Crotonoyl-CoA + Reduced electron-transferring flavoprotein + CO2 (R02488, EC 1.3.8.6). Catalysed by glutaryl-CoA dehydrogenase: QSU92_05980, QSU92_10565.
* Deacetylcephalosporin C <=> Cephalosporin C. Cephalosporin C + H2O <=> Deacetylcephalosporin C + Acetate (R03062, EC 3.1.1.41). Catalysed by cephalosporin-C deacetylase: QSU92_06680, QSU92_13705.
* Indole <=> L-Tryptophan. L-Serine + Indole <=> L-Tryptophan + H2O (R00674, EC 4.2.1.20). Catalysed by tryptophan synthase alpha chain: trpA; tryptophan synthase beta chain: trpB.
* L-Arginine <=> Urea + L-Ornithine. L-Arginine + H2O <=> L-Ornithine + Urea (R00551, EC 3.5.3.1). Catalysed by arginase: QSU92_14690.
* Agmatine <=> N-Carbamoylputrescine. Agmatine + H2O <=> N-Carbamoylputrescine + Ammonia (R01416, EC 3.5.3.12). Catalysed by agmatine deiminase: QSU92_11910.
* Propanoyl-CoA <=> (S)-Methylmalonyl-CoA. ATP + Propanoyl-CoA + HCO3- <=> ADP + Orthophosphate + (S)-Methylmalonyl-CoA (R01859, EC 6.4.1.3). Catalysed by acetyl-CoA/propionyl-CoA/long-chain acyl-CoA carboxylase, biotin carboxylase, biotin carboxyl carrier protein: QSU92_14080.
* Prephenate <=> 3-(4-Hydroxyphenyl)pyruvate. Prephenate + NAD+ <=> 3-(4-Hydroxyphenyl)pyruvate + CO2 + NADH + H+ (R01728, EC 1.3.1.12). Catalysed by prephenate dehydrogenase: QSU92_15605.
* Isocitrate <=> Oxalosuccinate. Isocitrate + NADP+ <=> Oxalosuccinate + NADPH + H+ (R01899, EC 1.1.1.42). Catalysed by isocitrate dehydrogenase: QSU92_13700.
* Oxalosuccinate <=> 2-Oxoglutarate. Oxalosuccinate <=> 2-Oxoglutarate + CO2 (R00268, EC 1.1.1.42). Catalysed by isocitrate dehydrogenase: QSU92_13700.
* (S)-Malate <=> Oxaloacetate. (S)-Malate + Quinone <=> Oxaloacetate + Hydroquinone (R00361, EC 1.1.5.4). Catalysed by malate dehydrogenase (quinone): mqo (QSU92_03265).
* (S)-Malate <=> Fumarate. (S)-Malate <=> Fumarate + H2O (R01082, EC 4.2.1.2). Catalysed by fumarate hydratase, class II: QSU92_01890.
* D-Glucose 1-phosphate <=> alpha-D-Glucose 6-phosphate (R00959, EC 5.4.2.2). Catalysed by phosphoglucomutase: pgm (QSU92_05705).
* beta-D-Glucose 6-phosphate <=> D-Glucono-1,5-lactone 6-phosphate. beta-D-Glucose 6-phosphate + NADP+ <=> D-Glucono-1,5-lactone 6-phosphate + NADPH + H+ (R02736, EC 1.1.1.363, 1.1.1.49). Catalysed by glucose-6-phosphate 1-dehydrogenase: QSU92_10215, zwf (QSU92_16225).
* D-Glucono-1,5-lactone 6-phosphate <=> 6-Phospho-D-gluconate. D-Glucono-1,5-lactone 6-phosphate + H2O <=> 6-Phospho-D-gluconate (R02035, EC 3.1.1.31). Catalysed by 6-phosphogluconolactonase: pgl (QSU92_16215); 6-phosphogluconolactonase: QSU92_13515.
* 6-Phospho-D-gluconate <=> D-Ribulose 5-phosphate. 6-Phospho-D-gluconate + NADP+ <=> D-Ribulose 5-phosphate + CO2 + NADPH + H+ (R01528, EC 1.1.1.44). Catalysed by 6-phosphogluconate dehydrogenase: gndA (QSU92_02065), gnd (QSU92_03545).
* 6-Phospho-D-gluconate <=> D-Ribulose 5-phosphate. 6-Phospho-D-gluconate + NAD+ <=> D-Ribulose 5-phosphate + CO2 + NADH + H+ (R10221, EC 1.1.1.343). Catalysed by 6-phosphogluconate dehydrogenase: gndA, gnd.
* beta-D-Glucose 6-phosphate <=> D-Glucono-1,5-lactone 6-phosphate. beta-D-Glucose 6-phosphate + NAD+ <=> D-Glucono-1,5-lactone 6-phosphate + NADH + H+ (R10907, EC 1.1.1.363). Catalysed by glucose-6-phosphate 1-dehydrogenase: QSU92_10215, zwf.
* D-Glucose 1-phosphate <=> D-Glucose 6-phosphate (R08639, EC 5.4.2.2). Catalysed by phosphoglucomutase: pgm.
* D-Glucose 6-phosphate <=> D-Glucose. ATP + D-Glucose <=> ADP + D-Glucose 6-phosphate (R00299, EC 2.7.1.2). Catalysed by glucokinase: QSU92_06835, QSU92_13740, QSU92_15795.
* D-Gluconic acid <=> 6-Phospho-D-gluconate. ATP + D-Gluconic acid <=> ADP + 6-Phospho-D-gluconate (R01737, EC 2.7.1.12). Catalysed by gluconokinase: QSU92_05275.
* 1D-myo-Inositol 3-phosphate <=> myo-Inositol. 1D-myo-Inositol 3-phosphate + H2O <=> myo-Inositol + Orthophosphate (R01187, EC 3.1.3.25). Catalysed by myo-inositol-1(or 4)-monophosphatase: QSU92_04250.
* Starch <=> D-Glucose 1-phosphate. Starch + Orthophosphate <=> Amylose + D-Glucose 1-phosphate (R02111, EC 2.4.1.1). Catalysed by glycogen phosphorylase: glgP (QSU92_15720).
* alpha,alpha-Trehalose <=> D-Glucose. alpha,alpha-Trehalose + Orthophosphate <=> D-Glucose + beta-D-Glucose 1-phosphate (R02727, EC 2.4.1.64). Catalysed by alpha,alpha-trehalose phosphorylase: QSU92_03315.
* L-Homoserine <=> O-Succinyl-L-homoserine. Succinyl-CoA + L-Homoserine <=> CoA + O-Succinyl-L-homoserine (R01777, EC 2.3.1.46). Catalysed by homoserine O-acetyltransferase/O-succinyltransferase: QSU92_14595.
* O-Succinyl-L-homoserine <=> Succinate + L-Cystathionine. O-Succinyl-L-homoserine + L-Cysteine <=> L-Cystathionine + Succinate (R03260, EC 2.5.1.48). Catalysed by cystathionine gamma-synthase: QSU92_11775.
* Succinate <=> Succinyl-CoA. ATP + Succinate + CoA <=> ADP + Orthophosphate + Succinyl-CoA (R00405, EC 6.2.1.5). Catalysed by succinyl-CoA synthetase alpha subunit: sucD (QSU92_13600); succinyl-CoA synthetase beta subunit: sucC (QSU92_13595).
* Succinate <=> Fumarate. Quinone + Succinate <=> Hydroquinone + Fumarate (R02164, EC 1.3.5.1). Catalysed by succinate dehydrogenase flavoprotein subunit: sdhA (QSU92_13955); succinate dehydrogenase iron-sulfur subunit: QSU92_13950; succinate dehydrogenase cytochrome b subunit: sdhC (QSU92_13965); succinate dehydrogenase membrane anchor subunit: QSU92_13960.
* L-Threonine <=> Glycine. L-Threonine <=> Glycine + Acetaldehyde (R00751, EC 4.1.2.48). Catalysed by threonine aldolase: QSU92_11175.
* L-Threonine <=> 2-Oxobutanoate. L-Threonine <=> 2-Oxobutanoate + Ammonia (R00996, EC 4.3.1.19). Catalysed by threonine dehydratase: ilvA.
* beta-Citronellol <=> (R)-(+)-Citronellal. beta-Citronellol + NAD+ <=> (R)-(+)-Citronellal + NADH + H+ (R10125, EC 1.1.1.-). Catalysed by citronellol/citronellal dehydrogenase: QSU92_06450.
* Penicillin <=> 6-Aminopenicillanate. Penicillin + H2O <=> Carboxylate + 6-Aminopenicillanate (R02170, EC 3.5.1.11). Catalysed by penicillin G amidase: QSU92_09080.
* Penicillin <=> Penicilloic acid. Penicillin + H2O <=> Penicilloic acid (R06363, EC 3.5.2.6). Catalysed by beta-lactamase class A: bla (QSU92_12055).
* Fe-coproporphyrin III <=> Coproporphyrin III. Fe-coproporphyrin III + 2 H+ <=> Coproporphyrin III + Fe2+ (R11329, EC 4.99.1.9). Catalysed by protoporphyrin/coproporphyrin ferrochelatase: QSU92_00335.
* Aminofructose 6-phosphate <=> Iminoerythrose 4-phosphate. Aminofructose 6-phosphate + D-Ribose 5-phosphate <=> Iminoerythrose 4-phosphate + Sedoheptulose 7-phosphate (R06590, EC 2.2.1.1). Catalysed by transketolase: QSU92_11730, QSU92_11735, tkt.
* AMP <=> ADP. ATP + AMP <=> 2 ADP (R00127, EC 2.7.4.3). Catalysed by adenylate kinase: QSU92_11530.
* IMP <=> 1-(5'-Phosphoribosyl)-5-formamido-4-imidazolecarboxamide. IMP + H2O <=> 1-(5'-Phosphoribosyl)-5-formamido-4-imidazolecarboxamide (R01127, EC 3.5.4.10). Catalysed by phosphoribosylaminoimidazolecarboxamide formyltransferase / IMP cyclohydrolase: purH (QSU92_13635).
* IMP <=> Xanthosine 5'-phosphate. IMP + NAD+ + H2O <=> Xanthosine 5'-phosphate + NADH + H+ (R01130, EC 1.1.1.205). Catalysed by IMP dehydrogenase: guaB (QSU92_12825), QSU92_12855.
* Xanthosine 5'-phosphate <=> Xanthine. Xanthosine 5'-phosphate + Diphosphate <=> Xanthine + 5-Phospho-alpha-D-ribose 1-diphosphate (R02142, EC 2.4.2.8). Catalysed by hypoxanthine phosphoribosyltransferase: hpt (QSU92_08000).
* Xanthosine 5'-phosphate <=> Xanthosine. Xanthosine 5'-phosphate + H2O <=> Xanthosine + Orthophosphate (R02719, EC 3.1.3.5). Catalysed by 5'-nucleotidase: QSU92_10290.
* Xanthosine <=> Xanthine. Xanthosine + Orthophosphate <=> Xanthine + alpha-D-Ribose 1-phosphate (R02297, EC 2.4.2.1). Catalysed by purine-nucleoside phosphorylase: QSU92_14065.
* (S)-Lactate <=> Pyruvate. (S)-Lactate + NAD+ <=> Pyruvate + NADH + H+ (R00703, EC 1.1.1.27). Catalysed by L-lactate dehydrogenase: QSU92_07830.
* L-Leucine <=> 4-Methyl-2-oxopentanoate. L-Leucine + H2O + NAD+ <=> 4-Methyl-2-oxopentanoate + Ammonia + NADH + H+ (R01088, EC 1.4.1.9). Catalysed by leucine dehydrogenase: QSU92_02555.
* L-Leucine <=> 4-Methyl-2-oxopentanoate. L-Leucine + 2-Oxoglutarate <=> 4-Methyl-2-oxopentanoate + L-Glutamate (R01090, EC 2.6.1.42). Catalysed by branched-chain amino acid aminotransferase: QSU92_00855.
* Butanoyl-CoA <=> Crotonoyl-CoA. Butanoyl-CoA + FAD <=> FADH2 + Crotonoyl-CoA (R01175, EC 1.3.3.6, 1.3.8.7). Catalysed by acyl-CoA oxidase: QSU92_08230; acyl-CoA dehydrogenase: QSU92_08290.
* alpha-D-Glucose <=> beta-D-Glucose (R01602, EC 5.1.3.3). Catalysed by aldose 1-epimerase: QSU92_05060, QSU92_07740.
* beta-D-Glucose <=> beta-D-Glucose 6-phosphate. ATP + beta-D-Glucose <=> ADP + beta-D-Glucose 6-phosphate (R01600, EC 2.7.1.2). Catalysed by glucokinase: QSU92_06835, QSU92_13740, QSU92_15795.
* beta-D-Glucose <=> beta-D-Glucose 6-phosphate. Polyphosphate + beta-D-Glucose <=> Polyphosphate + beta-D-Glucose 6-phosphate (R02187, EC 2.7.1.63). Catalysed by polyphosphate glucokinase: QSU92_17310.
* Apo-[acyl-carrier protein] <=> Acyl-carrier protein. CoA + Apo-[acyl-carrier protein] <=> Adenosine 3',5'-bisphosphate + Acyl-carrier protein (R01625, EC 2.7.8.7). Catalysed by holo-[acyl-carrier protein] synthase: QSU92_12705.
* alpha-D-Glucose <=> alpha-D-Glucose 6-phosphate. ATP + alpha-D-Glucose <=> ADP + alpha-D-Glucose 6-phosphate (R01786, EC 2.7.1.2). Catalysed by glucokinase: QSU92_06835, QSU92_13740, QSU92_15795.
* alpha-D-Glucose <=> alpha-D-Glucose 6-phosphate. Polyphosphate + alpha-D-Glucose <=> Polyphosphate + alpha-D-Glucose 6-phosphate (R02189, EC 2.7.1.63). Catalysed by polyphosphate glucokinase: QSU92_17310.
* N-Acetylornithine <=> N-Acetyl-L-glutamate 5-semialdehyde. N-Acetylornithine + 2-Oxoglutarate <=> N-Acetyl-L-glutamate 5-semialdehyde + L-Glutamate (R02283, EC 2.6.1.11). Catalysed by acetylornithine/N-succinyldiaminopimelate aminotransferase: QSU92_15490.
* Prunasin <=> Mandelonitrile. Prunasin + H2O <=> Mandelonitrile + D-Glucose (R02558, EC 3.2.1.21). Catalysed by beta-glucosidase: QSU92_07225; beta-glucosidase: QSU92_04755, QSU92_08440.
* Long-chain alcohol <=> Wax ester. Long-chain acyl-CoA + Long-chain alcohol <=> CoA + Wax ester (R13459, EC 2.3.1.75). Catalysed by wax synthase / diacylglycerol O-acyltransferase: QSU92_12200, QSU92_12395.
* (R,R)-Butane-2,3-diol <=> (R)-Acetoin. (R,R)-Butane-2,3-diol + NAD+ <=> (R)-Acetoin + NADH + H+ (R02946, EC 1.1.1.4). Catalysed by (R,R)-butanediol dehydrogenase / meso-butanediol dehydrogenase / diacetyl reductase: QSU92_07600.
* Prunasin <=> Amygdalin. Prunasin + D-Glucose <=> Amygdalin + H2O (R02985, EC 3.2.1.21). Catalysed by beta-glucosidase: QSU92_07225; beta-glucosidase: QSU92_04755, QSU92_08440.
* (S)-3-Hydroxybutanoyl-CoA <=> Crotonoyl-CoA. (S)-3-Hydroxybutanoyl-CoA <=> Crotonoyl-CoA + H2O (R03026, EC 4.2.1.17). Catalysed by enoyl-CoA hydratase: QSU92_06285.
* (S)-2-Methylbutanoyl-CoA <=> 2-Methylbut-2-enoyl-CoA. (S)-2-Methylbutanoyl-CoA + Acceptor <=> 2-Methylbut-2-enoyl-CoA + Reduced acceptor (R03172, EC 1.3.8.5, 1.3.8.7). Catalysed by acyl-CoA dehydrogenase: QSU92_08290; short-chain 2-methylacyl-CoA dehydrogenase: QSU92_16445.
* Links (S)-2-Methylbutanoyl-CoA and CoA. (S)-2-Methylbutanoyl-CoA + Enzyme N6-(dihydrolipoyl)lysine <=> CoA + [Dihydrolipoyllysine-residue (2-methylpropanoyl)transferase] S-(2-methylbutanoyl)dihydrolipoyllysine (R03174, EC 2.3.1.168). Catalysed by 2-oxoisovalerate dehydrogenase E2 component (dihydrolipoyl transacylase): QSU92_16420.
* 5-Phosphoribosylamine <=> 5'-Phosphoribosylglycinamide. ATP + 5-Phosphoribosylamine + Glycine <=> ADP + Orthophosphate + 5'-Phosphoribosylglycinamide (R04144, EC 6.3.4.13). Catalysed by phosphoribosylamine---glycine ligase: purD (QSU92_08405).
* 5'-Phosphoribosyl-N-formylglycinamide <=> 2-(Formamido)-N1-(5'-phosphoribosyl)acetamidine. ATP + 5'-Phosphoribosyl-N-formylglycinamide + L-Glutamine + H2O <=> ADP + Orthophosphate + 2-(Formamido)-N1-(5'-phosphoribosyl)acetamidine + L-Glutamate (R04463, EC 6.3.5.3). Catalysed by phosphoribosylformylglycinamidine synthase subunit PurQ / glutaminase: purQ; phosphoribosylformylglycinamidine synthase subunit PurL: purL (QSU92_08985).
* 2-(Formamido)-N1-(5'-phosphoribosyl)acetamidine <=> Aminoimidazole ribotide. ATP + 2-(Formamido)-N1-(5'-phosphoribosyl)acetamidine <=> ADP + Orthophosphate + Aminoimidazole ribotide (R04208, EC 6.3.3.1). Catalysed by phosphoribosylformylglycinamidine cyclo-ligase: purM (QSU92_08380).
* Aminoimidazole ribotide <=> 5-Carboxyamino-1-(5-phospho-D-ribosyl)imidazole. ATP + Aminoimidazole ribotide + HCO3- <=> ADP + Orthophosphate + 5-Carboxyamino-1-(5-phospho-D-ribosyl)imidazole (R07404, EC 6.3.4.18). Catalysed by 5-(carboxyamino)imidazole ribonucleotide synthase: QSU92_14135.
* 5-Carboxyamino-1-(5-phospho-D-ribosyl)imidazole <=> 1-(5-Phospho-D-ribosyl)-5-amino-4-imidazolecarboxylate (R07405, EC 5.4.99.18). Catalysed by 5-(carboxyamino)imidazole ribonucleotide mutase: purE (QSU92_14140).
* 1-(5-Phospho-D-ribosyl)-5-amino-4-imidazolecarboxylate <=> 1-(5'-Phosphoribosyl)-5-amino-4-(N-succinocarboxamide)-imidazole. ATP + 1-(5-Phospho-D-ribosyl)-5-amino-4-imidazolecarboxylate + L-Aspartate <=> ADP + Orthophosphate + 1-(5'-Phosphoribosyl)-5-amino-4-(N-succinocarboxamide)-imidazole (R04591, EC 6.3.2.6). Catalysed by phosphoribosylaminoimidazole-succinocarboxamide synthase: QSU92_08415.
* 1-(5'-Phosphoribosyl)-5-amino-4-(N-succinocarboxamide)-imidazole <=> 1-(5'-Phosphoribosyl)-5-amino-4-imidazolecarboxamide. 1-(5'-Phosphoribosyl)-5-amino-4-(N-succinocarboxamide)-imidazole <=> Fumarate + 1-(5'-Phosphoribosyl)-5-amino-4-imidazolecarboxamide (R04559, EC 4.3.2.2). Catalysed by adenylosuccinate lyase: purB (QSU92_09780).
* 1-(5'-Phosphoribosyl)-5-amino-4-imidazolecarboxamide <=> 1-(5'-Phosphoribosyl)-5-formamido-4-imidazolecarboxamide. 10-Formyltetrahydrofolate + 1-(5'-Phosphoribosyl)-5-amino-4-imidazolecarboxamide <=> Tetrahydrofolate + 1-(5'-Phosphoribosyl)-5-formamido-4-imidazolecarboxamide (R04560, EC 2.1.2.3). Catalysed by phosphoribosylaminoimidazolecarboxamide formyltransferase / IMP cyclohydrolase: purH.
* (2S,3S)-3-Hydroxy-2-methylbutanoyl-CoA <=> 2-Methylbut-2-enoyl-CoA. (2S,3S)-3-Hydroxy-2-methylbutanoyl-CoA <=> 2-Methylbut-2-enoyl-CoA + H2O (R04204, EC 4.2.1.17). Catalysed by enoyl-CoA hydratase: QSU92_06285.
* 2-Octaprenyl-6-methoxy-1,4-benzoquinone <=> 2-Octaprenyl-3-methyl-6-methoxy-1,4-benzoquinone. 2-Octaprenyl-6-methoxy-1,4-benzoquinone + S-Adenosyl-L-methionine <=> 2-Octaprenyl-3-methyl-6-methoxy-1,4-benzoquinone + S-Adenosyl-L-homocysteine (R04990). Catalysed by demethylmenaquinone methyltransferase / 2-methoxy-6-polyprenyl-1,4-benzoquinol methylase: QSU92_04345.
* meso-2,3-Butanediol <=> (S)-Acetoin. meso-2,3-Butanediol + NAD+ <=> (S)-Acetoin + NADH + H+ (R10504, EC 1.1.1.-). Catalysed by (R,R)-butanediol dehydrogenase / meso-butanediol dehydrogenase / diacetyl reductase: QSU92_07600.
* Very-long-chain acyl-CoA <=> Very-long-chain alpha-carboxyacyl-CoA. ATP + Very-long-chain acyl-CoA + HCO3- <=> ADP + Orthophosphate + Very-long-chain alpha-carboxyacyl-CoA (R13256, EC 6.4.1.-). Catalysed by acetyl-CoA/propionyl-CoA/long-chain acyl-CoA carboxylase, biotin carboxylase, biotin carboxyl carrier protein: QSU92_14080.
* Bilirubin <=> Biliverdin. Bilirubin + Oxidised coenzyme F420-(gamma-Glu)n <=> Biliverdin + Reduced coenzyme F420-(gamma-Glu)n (R12481, EC 1.3.98.-). Catalysed by F420H(2)-dependent biliverdin reductase: QSU92_11655.
* UDP-glucose <=> D-Glucose 1-phosphate. UTP + D-Glucose 1-phosphate <=> Diphosphate + UDP-glucose (R00289, EC 2.7.7.9). Catalysed by UTP--glucose-1-phosphate uridylyltransferase: QSU92_02585.
* D-Fructose <=> D-Fructose 6-phosphate. ATP + D-Fructose <=> ADP + D-Fructose 6-phosphate (R00760, EC 2.7.1.4). Catalysed by fructokinase: QSU92_04275.
* Sucrose <=> D-Fructose. Sucrose + H2O <=> D-Fructose + D-Glucose (R00801, EC 3.2.1.20). Catalysed by alpha-glucosidase: QSU92_01025, QSU92_08760.
* UDP-glucose <=> alpha,alpha'-Trehalose 6-phosphate. UDP-glucose + alpha-D-Glucose 6-phosphate <=> UDP + alpha,alpha'-Trehalose 6-phosphate (R02737, EC 2.4.1.15). Catalysed by trehalose 6-phosphate synthase: QSU92_00920.
* alpha,alpha'-Trehalose 6-phosphate <=> alpha,alpha-Trehalose. alpha,alpha'-Trehalose 6-phosphate + H2O <=> alpha,alpha-Trehalose + Orthophosphate (R02778, EC 3.1.3.12). Catalysed by trehalose 6-phosphate phosphatase: otsB (QSU92_00915).
* (S)-3-Methyl-2-oxopentanoic acid + Enzyme N6-(lipoyl)lysine <=> [Dihydrolipoyllysine-residue (2-methylpropanoyl)transferase] S-(2-methylbutanoyl)dihydrolipoyllysine + CO2 (R04225, EC 1.2.4.4). Catalysed by 2-oxoisovalerate dehydrogenase E1 component subunit alpha: QSU92_09810, pdhA (QSU92_16410); 2-oxoisovalerate dehydrogenase E1 component subunit beta: QSU92_09815, QSU92_16415; 2-oxoisovalerate dehydrogenase E1 component: QSU92_02935.
* Enzyme N6-(dihydrolipoyl)lysine + NAD+ <=> Enzyme N6-(lipoyl)lysine + NADH + H+ (R07618, EC 1.8.1.4). Catalysed by dihydrolipoyl dehydrogenase: lpdA.

[Modules complete in this genome]
* Valine/isoleucine biosynthesis, pyruvate => valine / 2-oxobutanoate => isoleucine (M00019)
* Cysteine biosynthesis, serine => cysteine (M00021)
* C10-C20 isoprenoid biosynthesis, bacteria (M00364)
* C10-C20 isoprenoid biosynthesis, archaea (M00365)
* Histidine biosynthesis, PRPP => histidine (M00026)
* Threonine biosynthesis, aspartate => homoserine => threonine (M00018)
* C5 isoprenoid biosynthesis, non-mevalonate pathway (M00096)
* Leucine biosynthesis, 2-oxoisovalerate => 2-oxoisocaproate (M00432)
* Siroheme biosynthesis, glutamyl-tRNA => siroheme (M00846)
* dTDP-L-Rha biosynthesis, Glc-1P => dTDP-L-Rha (M00793)
* Ornithine-ammonia cycle (M00978)
